One subsystem of 553199.9 (emmamglass/Bacterial_Pathogens_GENRE_Database), a genome-scale metabolic model of Cutibacterium acnes SK137: 11 reactions and 18 genes.
The model file names no subsystems; reactions are grouped by the subsystem or pathway that their identifiers have in BiGG, VMH, KEGG or MetaCyc, so a group may be only a fragment of its pathway.
Gene identifiers with a prefix, such as pac:PPA2334, appear to be sequence matches in KEGG and can belong to other species.

1. Phosphoenolpyruvate Carboxykinase (Pyrophosphate), EC 4.1.1.38
   Oxaloacetate + PPi <-> Phosphate + CO2 + Phosphoenolpyruvate  (cytosol)
   Genes: pac:PPA2334

2. NTP:pyruvate O2-phosphotransferase, EC 2.7.1.40
   NTP + Pyruvate <-> NDP + Phosphoenolpyruvate + H+  (cytosol)
   Genes: pak:HMPREF0675_3837

3. Glyoxalase Ii, EC 3.1.2.6
   (R)-S-Lactoylglutathione + H2O <-> GSH + H+ + D-Lactate  (cytosol)
   Genes: paw:PAZ_c12170 or carc:NY10_1788 or aeq:AEQU_1523

4. (R)-S-Lactoylglutathione methylglyoxal-lyase (isomerizing), EC 4.4.1.5
   (R)-S-Lactoylglutathione <-> GSH + 2-Oxopropanal  (cytosol)
   Genes: afd:Alfi_1624

5. D-Lactate Dehydrogenase, EC 1.1.1.28
   D-Lactate + NAD <-> Pyruvate + NADH + H+  (cytosol)
   Genes: xor:XOC_0827 or cac:CA_C2691 or panp:PSNIH2_07865

6. 'malic' enzyme, EC 1.1.1.38, 1.1.1.39
   L-Malate + NAD <-> NADH + CO2 + Pyruvate  (cytosol)
   Genes: pak:HMPREF0675_3946 or mmar:MODMU_0218 or pak:HMPREF0675_3355

7. Pyruvate:Ubiquinone Oxidoreductase, EC 1.2.5.1
   Ferricytochrome b1 + H2O + Pyruvate <-> Ferrocytochrome b1 + CO2 + Acetate + 2 H+  (cytosol)
   Genes: pac:PPA1468

8. ATP:acetate adenylyltransferase, EC 6.2.1.1
   Acetate + ATP -> Acetyl adenylate + PPi  (cytosol)
   Genes: paw:PAZ_c09470 or pra:PALO_06515 or acij:JS278_01937

9. Acetyl Adenylate:Coa Acetyltransferase, EC 6.2.1.1
   CoA + Acetyl adenylate <-> AMP + Acetyl-CoA + H+  (cytosol)
   Genes: paw:PAZ_c09470 or pra:PALO_06515 or acij:JS278_01937

10. Acetyl-CoA hydrolase, EC 3.1.2.1
   H2O + Acetyl-CoA -> CoA + Acetate + H+  (cytosol)
   Genes: rle:pRL90030

11. Ppdk, EC 2.7.9.1
   ATP + Phosphate + Pyruvate -> PPi + AMP + Phosphoenolpyruvate + 2 H+  (cytosol)
   Genes: pak:HMPREF0675_5113

Genes: paw:PAZ_c09470, pra:PALO_06515, acij:JS278_01937, xor:XOC_0827, cac:CA_C2691, panp:PSNIH2_07865, pac:PPA2334, paw:PAZ_c12170, carc:NY10_1788, aeq:AEQU_1523, pak:HMPREF0675_3946, mmar:MODMU_0218, pak:HMPREF0675_3355, pac:PPA1468, afd:Alfi_1624, rle:pRL90030, pak:HMPREF0675_5113, pak:HMPREF0675_3837

Subsystem: Pyruvate metabolism